# Cardiolipin Biosynthesis CL(18:2(9Z,12Z)/16:0/18:1(9Z)/18:2(9Z,11Z)) (SMP0216885)

Organism: Homo sapiens
Category: Metabolite Pathway / Metabolic

## Summary
Cardiolipin (CL) is an important component of the inner mitochondrial membrane where it constitutes about 20% of the total lipid composition. It is essential for the optimal function of numerous enzymes that are involved in mitochondrial energy metabolism (Wikipedia). Cardiolipin biosynthesis occurs mainly in the mitochondria, but there also exists an alternative synthesis route for CDP-diacylglycerol that takes place in the endoplasmic reticulum. This second route may supplement this pathway. All membrane-localized enzymes are coloured dark green in the image. First, dihydroxyacetone phosphate (or glycerone phosphate) from glycolysis is used by the cytosolic enzyme glycerol-3-phosphate dehydrogenase [NAD(+)] to synthesize sn-glycerol 3-phosphate. Second, the mitochondrial outer membrane enzyme glycerol-3-phosphate acyltransferase esterifies an acyl-group to the sn-1 position of sn-glycerol 3-phosphate to form 1-acyl-sn-glycerol 3-phosphate (lysophosphatidic acid or LPA). Third, the enzyme 1-acyl-sn-glycerol-3-phosphate acyltransferase converts LPA into phosphatidic acid (PA or 1,2-diacyl-sn-glycerol 3-phosphate) by esterifying an acyl-group to the sn-2 position of the glycerol backbone. PA is then transferred to the inner mitochondrial membrane to continue cardiolipin synthesis. Fourth, magnesium-dependent phosphatidate cytidylyltransferase catalyzes the conversion of PA into CDP-diacylglycerol. Fifth, CDP-diacylglycerol--glycerol-3-phosphate 3-phosphatidyltransferase synthesizes phosphatidylglycerophosphate (PGP). Sixth, phosphatidylglycerophosphatase and protein-tyrosine phosphatase dephosphorylates PGP to form phosphatidylglycerol (PG). Last, cardiolipin synthase catalyzes the synthesis of cardiolipin by transferring a phosphatidyl group from a second CDP-diacylglycerol to PG. It requires a divalent metal cation cofactor.

## References
PMID 16678169, PMID 21173190, PMID 22409430, PMID 16460752, PMID 24549054, PMID 7772607, PMID 14702039, PMID 17974005